TBepi3207_SEED_model (celawson87/reverseEcology): Starch and sucrose metabolism
Organism: an organism or community that the file does not name
3 reactions and 2 genes.
The model file names no subsystems; reactions are grouped by the subsystem or pathway that their identifiers have in BiGG, VMH, KEGG or MetaCyc, so a group may be only a fragment of its pathway.

reaction | equation | compartment | EC | gene rule | PMID
rxn00222_c0: 1,4-beta-D-Glucan glucohydrolase | H2O + CELB => 2 D-Glucose | cytosol_0 | 3.2.1.21 | TBepi3207_CDS_24 | -
rxn00020_c0: beta-D-Glucoside glucohydrolase | H2O + CELB => 2 beta-D-Glucose | cytosol_0 | 3.2.1.21 | TBepi3207_CDS_24 | -
rxn00022_c0: alpha-D-Glucoside glucohydrolase | Maltose + H2O => 2 D-Glucose | cytosol_0 | 3.2.1.20 | TBepi3207_CDS_509 | -

Genes: TBepi3207_CDS_24, TBepi3207_CDS_509